Glycerophospholipid metabolism in an organism or community that the file does not name
Subsystem of ModelinRefCondition_btn (SystemsBioinformatics/cbmpy), a genome-scale metabolic model of an organism or community that the file does not name. It holds 24 reactions.
The model file names no subsystems; reactions are grouped by the subsystem or pathway that their identifiers have in BiGG, VMH, KEGG or MetaCyc, so a group may be only a fragment of its pathway.

reaction | equation | compartment | EC | gene rule | PMID
G3PAT161: glycerol-3-phosphate acyltransferase (C16_1) | cis-hexadec-9-enoyl-[acyl-carrier protein] (n-C16_1) + Glycerol 3-phosphate → acyl carrier protein + 1-hexadec-9-enoyl-sn-glycerol 3-phosphate | cytosol | 2.3.1.15 | - | -
AGPAT161: 1-hexadec-7-enoyl-sn-glycerol 3-phosphate O-acyltransferase (n-C16_1) | cis-hexadec-9-enoyl-[acyl-carrier protein] (n-C16_1) + 1-hexadec-9-enoyl-sn-glycerol 3-phosphate → acyl carrier protein + 1,2-dihexadec-9-enoyl-sn-glycerol 3-phosphate | cytosol | 2.3.1.51 | - | -
PAPA161: Phosphatidate phosphatase (n-C16_1) | H2O + 1,2-dihexadec-9-enoyl-sn-glycerol 3-phosphate → Phosphate + 1,2-Diacyl-sn-glycerol (dihexadec-9-enoyl, n-C16_1) | cytosol | - | - | -
DASYN161: CDP-diacylglycerol synthetase (n-C16_1) | H+ + 1,2-dihexadec-9-enoyl-sn-glycerol 3-phosphate + CTP → Diphosphate + CDP-1,2-dihexadec-9-enoylglycerol | cytosol | 2.7.7.41 | - | -
PGSA161: Phosphatidylglycerol synthase (n-C16_1) | CDP-1,2-dihexadec-9-enoylglycerol + Glycerol 3-phosphate → H+ + CMP + Phosphatidylglycerophosphate (dihexadec-9-enoyl, n-C16_1) | cytosol | 2.7.8.5 | - | -
PGPP161: phosphatidylglycerol phosphate phosphatase (n-C16_1) | H2O + Phosphatidylglycerophosphate (dihexadec-9-enoyl, n-C16_1) → Phosphate + Phosphatidylglycerol (dihexadec-9-enoyl, n-C16_1) | cytosol | 3.1.3.27 | - | -
G3PAT160: glycerol-3-phosphate acyltransferase (C16_0) | Palmitoyl-ACP (n-C16_0ACP) + Glycerol 3-phosphate → acyl carrier protein + 1-hexadecanoyl-sn-glycerol 3-phosphate | cytosol | 2.3.1.15 | - | -
AGPAT160: 1-hexadecanoyl-sn-glycerol 3-phosphate O-acyltransferase (n-C16_0) | Palmitoyl-ACP (n-C16_0ACP) + 1-hexadecanoyl-sn-glycerol 3-phosphate → acyl carrier protein + 1,2-dihexadecanoyl-sn-glycerol 3-phosphate | cytosol | 2.3.1.51 | - | -
DASYN160: CDP-diacylglycerol synthetase (n-C16_0) | H+ + 1,2-dihexadecanoyl-sn-glycerol 3-phosphate + CTP → Diphosphate + CDP-1,2-dihexadecanoylglycerol | cytosol | 2.7.7.41 | - | -
PGSA160: Phosphatidylglycerol synthase (n-C16_0) | CDP-1,2-dihexadecanoylglycerol + Glycerol 3-phosphate → H+ + CMP + Phosphatidylglycerophosphate (dihexadecanoyl, n-C16_0) | cytosol | 2.7.8.5 | - | -
PGPP160: phosphatidylglycerol phosphate phosphatase (n-C16_0) | H2O + Phosphatidylglycerophosphate (dihexadecanoyl, n-C16_0) → Phosphate + Phosphatidylglycerol (dihexadecanoyl, n-C16_0) | cytosol | 3.1.3.27 | - | -
PAPA160: Phosphatidate phosphatase (n-C16_0) | H2O + 1,2-dihexadecanoyl-sn-glycerol 3-phosphate → Phosphate + 1,2-Diacyl-sn-glycerol (dihexadecanoyl, n-C16_0) | cytosol | 3.1.3.4 | - | -
G3PAT181: glycerol-3-phosphate acyltransferase (C18_1) | cis-octadec-11-enoyl-[acyl-carrier protein] (n-C18_1) + Glycerol 3-phosphate → acyl carrier protein + 1-octadec-11-enoyl-sn-glycerol 3-phosphate | cytosol | 2.3.1.15 | - | -
AGPAT181: 1-octadec-7-enoyl-sn-glycerol 3-phosphate O-acyltransferase (n-C18_1) | 1-octadec-11-enoyl-sn-glycerol 3-phosphate + cis-octadec-11-enoyl-[acyl-carrier protein] (n-C18_1) → acyl carrier protein + 1,2-dioctadec-11-enoyl-sn-glycerol 3-phosphate | cytosol | 2.3.1.51 | - | -
DASYN181: CDP-diacylglycerol synthetase (n-C18_1) | H+ + 1,2-dioctadec-11-enoyl-sn-glycerol 3-phosphate + CTP → Diphosphate + CDP-1,2-dioctadec-11-enoylglycerol | cytosol | 2.7.7.41 | - | -
PGSA181: Phosphatidylglycerol synthase (n-C18_1) | CDP-1,2-dioctadec-11-enoylglycerol + Glycerol 3-phosphate → H+ + CMP + Phosphatidylglycerophosphate (dioctadec-11-enoyl, n-C18_1) | cytosol | 2.7.8.5 | - | -
PGPP181: phosphatidylglycerol phosphate phosphatase (n-C18_1) | H2O + Phosphatidylglycerophosphate (dioctadec-11-enoyl, n-C18_1) → Phosphate + Phosphatidylglycerol (dioctadec-enoyl, n-C18_1) | cytosol | 3.1.3.27 | - | -
PAPA181: Phosphatidate phosphatase (n-C18_1) | H2O + 1,2-dioctadec-11-enoyl-sn-glycerol 3-phosphate → Phosphate + 1,2-Diacyl-sn-glycerol (dioctadec-11-enoyl, n-C18_1) | cytosol | - | - | -
G3PAT180: glycerol-3-phosphate acyltransferase (C18_0) | Octadecanoyl-ACP (n-C18_0ACP) + Glycerol 3-phosphate → acyl carrier protein + 1-octadecanoyl-sn-glycerol 3-phosphate | cytosol | 2.3.1.15 | - | -
AGPAT180: 1-octadecanoyl-sn-glycerol 3-phosphate O-acyltransferase (n-C18_0) | 1-octadecanoyl-sn-glycerol 3-phosphate + Octadecanoyl-ACP (n-C18_0ACP) → acyl carrier protein + 1,2-dioctadecanoyl-sn-glycerol 3-phosphate | cytosol | 2.3.1.51 | - | -
PAPA180: Phosphatidate phosphatase (n-C18_0) | H2O + 1,2-dioctadecanoyl-sn-glycerol 3-phosphate → Phosphate + 1,2-Diacyl-sn-glycerol (dioctadecanoyl, n-C18_0) | cytosol | - | - | -
DASYN180: CDP-diacylglycerol synthetase (n-C18_0) | H+ + 1,2-dioctadecanoyl-sn-glycerol 3-phosphate + CTP → Diphosphate + CDP-1,2-dioctadecanoylglycerol | cytosol | 2.7.7.41 | - | -
PGSA180: Phosphatidylglycerol synthase (n-C18_0) | CDP-1,2-dioctadecanoylglycerol + Glycerol 3-phosphate → H+ + CMP + Phosphatidylglycerophosphate (dioctadecanoyl, n-C18_0) | cytosol | 2.7.8.5 | - | -
PGPP180: phosphatidylglycerol phosphate phosphatase (n-C18_0) | H2O + Phosphatidylglycerophosphate (dioctadecanoyl, n-C18_0) → Phosphate + Phosphatidylglycerol (dioctadecanoyl, n-C18_0) | cytosol | 3.1.3.27 | - | -